# Metabolic pathways - Paenibacillus beijingensis (part 1 of 8)
KEGG pathway pbj01100
Organism: Paenibacillus beijingensis (Prokaryotes > Bacteria > Bacilli > Paenibacillus)
The steps and any description are KEGG's general ones. This genome's genes are matched to them by orthology.
Class: Pathway map

Fatty acid biosynthesis, elongation (module M00083, complete in this genome):
(1) Acetyl-[acyl-carrier protein] + Malonyl-[acyl-carrier protein] <=> Acetoacetyl-[acp]. Acetyl-[acyl-carrier protein] + Malonyl-[acyl-carrier protein] <=> Acetoacetyl-[acp] + CO2 + Acyl-carrier protein (R04355, EC 2.3.1.179). Catalysed by 3-oxoacyl-[acyl-carrier-protein] synthase II: VN24_00335, VN24_20625, VN24_24300.
(2) Acetoacetyl-[acp] <=> (3R)-3-Hydroxybutanoyl-[acyl-carrier protein]. (3R)-3-Hydroxybutanoyl-[acyl-carrier protein] + NADP+ <=> Acetoacetyl-[acp] + NADPH + H+ (R04533, EC 1.1.1.100). Catalysed by 3-oxoacyl-[acyl-carrier protein] reductase: VN24_02610, VN24_03095, VN24_05830, VN24_06415, VN24_09255, VN24_09555, VN24_11625, fabG (VN24_15830), VN24_16140, VN24_16790, VN24_17525, VN24_20615, VN24_21190, fabG (VN24_22115).
(3) (3R)-3-Hydroxybutanoyl-[acyl-carrier protein] <=> But-2-enoyl-[acyl-carrier protein]. (3R)-3-Hydroxybutanoyl-[acyl-carrier protein] <=> But-2-enoyl-[acyl-carrier protein] + H2O (R04428, EC 4.2.1.59). Catalysed by 3-hydroxyacyl-[acyl-carrier-protein] dehydratase: VN24_08115.
(4) But-2-enoyl-[acyl-carrier protein] <=> Butyryl-[acp]. Butyryl-[acp] + NAD+ <=> But-2-enoyl-[acyl-carrier protein] + NADH + H+ (R04429, EC 1.3.1.9). Catalysed by enoyl-[acyl-carrier protein] reductase I: VN24_07120. Alternatively: Butyryl-[acp] + NADP+ <=> But-2-enoyl-[acyl-carrier protein] + NADPH + H+ (R04430, EC 1.3.1.10, 1.3.1.104). Catalysed by enoyl-[acyl-carrier protein] reductase I: VN24_07120; enoyl-[acyl-carrier protein] reductase III: VN24_23250.
(5) Butyryl-[acp] + Malonyl-[acyl-carrier protein] <=> 3-Oxohexanoyl-[acp]. Butyryl-[acp] + Malonyl-[acyl-carrier protein] <=> 3-Oxohexanoyl-[acp] + CO2 + Acyl-carrier protein (R04952, EC 2.3.1.179). Catalysed by 3-oxoacyl-[acyl-carrier-protein] synthase II: VN24_00335, VN24_20625, VN24_24300.
(6) 3-Oxohexanoyl-[acp] <=> (3R)-3-Hydroxyhexanoyl-[acyl-carrier protein]. (3R)-3-Hydroxyhexanoyl-[acyl-carrier protein] + NADP+ <=> 3-Oxohexanoyl-[acp] + NADPH + H+ (R04953, EC 1.1.1.100). Catalysed by 3-oxoacyl-[acyl-carrier protein] reductase: VN24_02610, VN24_03095, VN24_05830, VN24_06415, VN24_09255, VN24_09555, VN24_11625, fabG, VN24_16140, VN24_16790, VN24_17525, VN24_20615, VN24_21190.
(7) (3R)-3-Hydroxyhexanoyl-[acyl-carrier protein] <=> trans-Hex-2-enoyl-[acp]. (3R)-3-Hydroxyhexanoyl-[acyl-carrier protein] <=> trans-Hex-2-enoyl-[acp] + H2O (R04954, EC 4.2.1.59). Catalysed by 3-hydroxyacyl-[acyl-carrier-protein] dehydratase: VN24_08115.
(8) trans-Hex-2-enoyl-[acp] <=> Hexanoyl-[acp]. Hexanoyl-[acp] + NAD+ <=> trans-Hex-2-enoyl-[acp] + NADH + H+ (R04955, EC 1.3.1.9). Catalysed by enoyl-[acyl-carrier protein] reductase I: VN24_07120. Alternatively: Hexanoyl-[acp] + NADP+ <=> trans-Hex-2-enoyl-[acp] + NADPH + H+ (R04956, EC 1.3.1.10, 1.3.1.104). Catalysed by enoyl-[acyl-carrier protein] reductase I: VN24_07120; enoyl-[acyl-carrier protein] reductase III: VN24_23250.
(9) Hexanoyl-[acp] + Malonyl-[acyl-carrier protein] <=> 3-Oxooctanoyl-[acp]. Hexanoyl-[acp] + Malonyl-[acyl-carrier protein] <=> 3-Oxooctanoyl-[acp] + CO2 + Acyl-carrier protein (R04957, EC 2.3.1.179). Catalysed by 3-oxoacyl-[acyl-carrier-protein] synthase II: VN24_00335, VN24_20625, VN24_24300.
(10) 3-Oxooctanoyl-[acp] <=> (3R)-3-Hydroxyoctanoyl-[acyl-carrier protein]. (3R)-3-Hydroxyoctanoyl-[acyl-carrier protein] + NADP+ <=> 3-Oxooctanoyl-[acp] + NADPH + H+ (R04536, EC 1.1.1.100). Catalysed by 3-oxoacyl-[acyl-carrier protein] reductase: VN24_02610, VN24_03095, VN24_05830, VN24_06415, VN24_09255, VN24_09555, VN24_11625, fabG, VN24_16140, VN24_16790, VN24_17525, VN24_20615, VN24_21190.
(11) (3R)-3-Hydroxyoctanoyl-[acyl-carrier protein] <=> trans-Oct-2-enoyl-[acp]. (3R)-3-Hydroxyoctanoyl-[acyl-carrier protein] <=> trans-Oct-2-enoyl-[acp] + H2O (R04537, EC 4.2.1.59). Catalysed by 3-hydroxyacyl-[acyl-carrier-protein] dehydratase: VN24_08115.
(12) trans-Oct-2-enoyl-[acp] <=> Octanoyl-[acp]. Octanoyl-[acp] + NAD+ <=> trans-Oct-2-enoyl-[acp] + NADH + H+ (R04958, EC 1.3.1.9). Catalysed by enoyl-[acyl-carrier protein] reductase I: VN24_07120. Alternatively: Octanoyl-[acp] + NADP+ <=> trans-Oct-2-enoyl-[acp] + NADPH + H+ (R04959, EC 1.3.1.10, 1.3.1.104). Catalysed by enoyl-[acyl-carrier protein] reductase I: VN24_07120; enoyl-[acyl-carrier protein] reductase III: VN24_23250.
(13) Octanoyl-[acp] + Malonyl-[acyl-carrier protein] <=> 3-Oxodecanoyl-[acp]. Octanoyl-[acp] + Malonyl-[acyl-carrier protein] <=> 3-Oxodecanoyl-[acp] + CO2 + Acyl-carrier protein (R04960, EC 2.3.1.179). Catalysed by 3-oxoacyl-[acyl-carrier-protein] synthase II: VN24_00335, VN24_20625, VN24_24300.
(14) 3-Oxodecanoyl-[acp] <=> (3R)-3-Hydroxydecanoyl-[acyl-carrier protein]. (3R)-3-Hydroxydecanoyl-[acyl-carrier protein] + NADP+ <=> 3-Oxodecanoyl-[acp] + NADPH (R04534, EC 1.1.1.100). Catalysed by 3-oxoacyl-[acyl-carrier protein] reductase: VN24_02610, VN24_03095, VN24_05830, VN24_06415, VN24_09255, VN24_09555, VN24_11625, fabG, VN24_16140, VN24_16790, VN24_17525, VN24_20615, VN24_21190.
(15) (3R)-3-Hydroxydecanoyl-[acyl-carrier protein] <=> trans-Dec-2-enoyl-[acp]. (3R)-3-Hydroxydecanoyl-[acyl-carrier protein] <=> trans-Dec-2-enoyl-[acp] + H2O (R04535, EC 4.2.1.59). Catalysed by 3-hydroxyacyl-[acyl-carrier-protein] dehydratase: VN24_08115.
(16) trans-Dec-2-enoyl-[acp] <=> Decanoyl-[acp]. Decanoyl-[acp] + NAD+ <=> trans-Dec-2-enoyl-[acp] + NADH + H+ (R04961, EC 1.3.1.9). Catalysed by enoyl-[acyl-carrier protein] reductase I: VN24_07120. Alternatively: Decanoyl-[acp] + NADP+ <=> trans-Dec-2-enoyl-[acp] + NADPH + H+ (R04962, EC 1.3.1.10, 1.3.1.104). Catalysed by enoyl-[acyl-carrier protein] reductase I: VN24_07120; enoyl-[acyl-carrier protein] reductase III: VN24_23250.
(17) Decanoyl-[acp] + Malonyl-[acyl-carrier protein] <=> 3-Oxododecanoyl-[acp]. Decanoyl-[acp] + Malonyl-[acyl-carrier protein] <=> 3-Oxododecanoyl-[acp] + CO2 + Acyl-carrier protein (R04963, EC 2.3.1.179). Catalysed by 3-oxoacyl-[acyl-carrier-protein] synthase II: VN24_00335, VN24_20625, VN24_24300.
(18) 3-Oxododecanoyl-[acp] <=> (3R)-3-Hydroxydodecanoyl-[acyl-carrier protein]. (3R)-3-Hydroxydodecanoyl-[acyl-carrier protein] + NADP+ <=> 3-Oxododecanoyl-[acp] + NADPH + H+ (R04964, EC 1.1.1.100). Catalysed by 3-oxoacyl-[acyl-carrier protein] reductase: VN24_02610, VN24_03095, VN24_05830, VN24_06415, VN24_09255, VN24_09555, VN24_11625, fabG, VN24_16140, VN24_16790, VN24_17525, VN24_20615, VN24_21190.
(19) (3R)-3-Hydroxydodecanoyl-[acyl-carrier protein] <=> trans-Dodec-2-enoyl-[acp]. (3R)-3-Hydroxydodecanoyl-[acyl-carrier protein] <=> trans-Dodec-2-enoyl-[acp] + H2O (R04965, EC 4.2.1.59). Catalysed by 3-hydroxyacyl-[acyl-carrier-protein] dehydratase: VN24_08115.
(20) trans-Dodec-2-enoyl-[acp] <=> Dodecanoyl-[acyl-carrier protein]. Dodecanoyl-[acyl-carrier protein] + NAD+ <=> trans-Dodec-2-enoyl-[acp] + NADH + H+ (R04724, EC 1.3.1.9). Catalysed by enoyl-[acyl-carrier protein] reductase I: VN24_07120. Alternatively: Dodecanoyl-[acyl-carrier protein] + NADP+ <=> trans-Dodec-2-enoyl-[acp] + NADPH + H+ (R04725, EC 1.3.1.10, 1.3.1.104). Catalysed by enoyl-[acyl-carrier protein] reductase I: VN24_07120; enoyl-[acyl-carrier protein] reductase III: VN24_23250.
(21) Dodecanoyl-[acyl-carrier protein] + Malonyl-[acyl-carrier protein] <=> 3-Oxotetradecanoyl-[acp]. Dodecanoyl-[acyl-carrier protein] + Malonyl-[acyl-carrier protein] <=> 3-Oxotetradecanoyl-[acp] + CO2 + Acyl-carrier protein (R04726, EC 2.3.1.179). Catalysed by 3-oxoacyl-[acyl-carrier-protein] synthase II: VN24_00335, VN24_20625, VN24_24300.
(22) 3-Oxotetradecanoyl-[acp] <=> (3R)-3-Hydroxytetradecanoyl-[acyl-carrier protein]. (3R)-3-Hydroxytetradecanoyl-[acyl-carrier protein] + NADP+ <=> 3-Oxotetradecanoyl-[acp] + NADPH + H+ (R04566, EC 1.1.1.100). Catalysed by 3-oxoacyl-[acyl-carrier protein] reductase: VN24_02610, VN24_03095, VN24_05830, VN24_06415, VN24_09255, VN24_09555, VN24_11625, fabG, VN24_16140, VN24_16790, VN24_17525, VN24_20615, VN24_21190.
(23) (3R)-3-Hydroxytetradecanoyl-[acyl-carrier protein] <=> trans-Tetradec-2-enoyl-[acp]. (3R)-3-Hydroxytetradecanoyl-[acyl-carrier protein] <=> trans-Tetradec-2-enoyl-[acp] + H2O (R04568, EC 4.2.1.59). Catalysed by 3-hydroxyacyl-[acyl-carrier-protein] dehydratase: VN24_08115.
(24) trans-Tetradec-2-enoyl-[acp] <=> Tetradecanoyl-[acp]. Tetradecanoyl-[acp] + NAD+ <=> trans-Tetradec-2-enoyl-[acp] + NADH + H+ (R04966, EC 1.3.1.9). Catalysed by enoyl-[acyl-carrier protein] reductase I: VN24_07120. Alternatively: Tetradecanoyl-[acp] + NADP+ <=> trans-Tetradec-2-enoyl-[acp] + NADPH + H+ (R04967, EC 1.3.1.10, 1.3.1.104). Catalysed by enoyl-[acyl-carrier protein] reductase I: VN24_07120; enoyl-[acyl-carrier protein] reductase III: VN24_23250.
(25) Tetradecanoyl-[acp] + Malonyl-[acyl-carrier protein] <=> 3-Oxohexadecanoyl-[acp]. Tetradecanoyl-[acp] + Malonyl-[acyl-carrier protein] <=> 3-Oxohexadecanoyl-[acp] + CO2 + Acyl-carrier protein (R04968, EC 2.3.1.179). Catalysed by 3-oxoacyl-[acyl-carrier-protein] synthase II: VN24_00335, VN24_20625, VN24_24300.
(26) 3-Oxohexadecanoyl-[acp] <=> (3R)-3-Hydroxypalmitoyl-[acyl-carrier protein]. (3R)-3-Hydroxypalmitoyl-[acyl-carrier protein] + NADP+ <=> 3-Oxohexadecanoyl-[acp] + NADPH + H+ (R04543, EC 1.1.1.100). Catalysed by 3-oxoacyl-[acyl-carrier protein] reductase: VN24_02610, VN24_03095, VN24_05830, VN24_06415, VN24_09255, VN24_09555, VN24_11625, fabG, VN24_16140, VN24_16790, VN24_17525, VN24_20615, VN24_21190.
(27) (3R)-3-Hydroxypalmitoyl-[acyl-carrier protein] <=> trans-Hexadec-2-enoyl-[acp]. (3R)-3-Hydroxypalmitoyl-[acyl-carrier protein] <=> trans-Hexadec-2-enoyl-[acp] + H2O (R04544, EC 4.2.1.59). Catalysed by 3-hydroxyacyl-[acyl-carrier-protein] dehydratase: VN24_08115.
(28) trans-Hexadec-2-enoyl-[acp] <=> Hexadecanoyl-[acp]. Hexadecanoyl-[acp] + NAD+ <=> trans-Hexadec-2-enoyl-[acp] + NADH + H+ (R04969, EC 1.3.1.9). Catalysed by enoyl-[acyl-carrier protein] reductase I: VN24_07120. Alternatively: Hexadecanoyl-[acp] + NADP+ <=> trans-Hexadec-2-enoyl-[acp] + NADPH + H+ (R04970, EC 1.3.1.10, 1.3.1.104). Catalysed by enoyl-[acyl-carrier protein] reductase I: VN24_07120; enoyl-[acyl-carrier protein] reductase III: VN24_23250.

Citrate cycle (TCA cycle, Krebs cycle) (module M00009, complete in this genome):
(1) Acetyl-CoA + Oxaloacetate <=> Citrate. Citrate + CoA <=> Acetyl-CoA + H2O + Oxaloacetate (R00351, EC 2.3.3.1, 2.3.3.5). Catalysed by citrate synthase: VN24_21970; 2-methylcitrate synthase: VN24_17350.
(2) Citrate <=> Isocitrate. Citrate <=> cis-Aconitate + H2O (R01325, EC 4.2.1.3). Catalysed by aconitate hydratase A / 2-methylisocitrate dehydratase: VN24_07140. Then: Isocitrate <=> cis-Aconitate + H2O (R01900, EC 4.2.1.3). Catalysed by aconitate hydratase A / 2-methylisocitrate dehydratase: VN24_07140. Alternatively: Citrate <=> Isocitrate (R01324, EC 4.2.1.3). Catalysed by aconitate hydratase A / 2-methylisocitrate dehydratase: VN24_07140.
(3) Isocitrate <=> 2-Oxoglutarate. Isocitrate + NADP+ <=> Oxalosuccinate + NADPH + H+ (R01899, EC 1.1.1.42). Catalysed by isocitrate dehydrogenase: VN24_17355. Then: Oxalosuccinate <=> 2-Oxoglutarate + CO2 (R00268, EC 1.1.1.42). Catalysed by isocitrate dehydrogenase: VN24_17355. Alternatively: Isocitrate + NADP+ <=> 2-Oxoglutarate + CO2 + NADPH + H+ (R00267, EC 1.1.1.42). Catalysed by isocitrate dehydrogenase: VN24_17355.
(4) 2-Oxoglutarate + Enzyme N6-(lipoyl)lysine => [Dihydrolipoyllysine-residue succinyltransferase] S-succinyldihydrolipoyllysine. 2-Oxoglutarate + Thiamin diphosphate <=> 3-Carboxy-1-hydroxypropyl-ThPP + CO2 (R00621, EC 1.2.4.2). Catalysed by 2-oxoglutarate dehydrogenase E1 component: VN24_24325. Then: 3-Carboxy-1-hydroxypropyl-ThPP + Enzyme N6-(lipoyl)lysine <=> [Dihydrolipoyllysine-residue succinyltransferase] S-succinyldihydrolipoyllysine + Thiamin diphosphate (R03316, EC 1.2.4.2). Catalysed by 2-oxoglutarate dehydrogenase E1 component: VN24_24325. Alternatively: 2-Oxoglutarate + Enzyme N6-(lipoyl)lysine <=> [Dihydrolipoyllysine-residue succinyltransferase] S-succinyldihydrolipoyllysine + CO2 (R01700, EC 1.2.4.2). Catalysed by 2-oxoglutarate dehydrogenase E1 component: VN24_24325.
(5) [Dihydrolipoyllysine-residue succinyltransferase] S-succinyldihydrolipoyllysine => Succinyl-CoA + Enzyme N6-(dihydrolipoyl)lysine. Succinyl-CoA + Enzyme N6-(dihydrolipoyl)lysine <=> CoA + [Dihydrolipoyllysine-residue succinyltransferase] S-succinyldihydrolipoyllysine (R02570, EC 2.3.1.61). Catalysed by 2-oxoglutarate dehydrogenase E2 component (dihydrolipoamide succinyltransferase): VN24_24320.
(6) Enzyme N6-(dihydrolipoyl)lysine <=> Enzyme N6-(lipoyl)lysine. Enzyme N6-(dihydrolipoyl)lysine + NAD+ <=> Enzyme N6-(lipoyl)lysine + NADH + H+ (R07618, EC 1.8.1.4). Catalysed by dihydrolipoyl dehydrogenase: VN24_07430, VN24_23990, VN24_25160.
(7) Succinyl-CoA <=> Succinate. ATP + Succinate + CoA <=> ADP + Orthophosphate + Succinyl-CoA (R00405, EC 6.2.1.5). Catalysed by succinyl-CoA synthetase alpha subunit: VN24_20785; succinyl-CoA synthetase beta subunit: sucC (VN24_20780).
(8) Succinate <=> Fumarate. Quinone + Succinate <=> Hydroquinone + Fumarate (R02164, EC 1.3.5.1). Catalysed by succinate dehydrogenase flavoprotein subunit: sdhA (VN24_16090); succinate dehydrogenase iron-sulfur subunit: sdhB (VN24_16095); succinate dehydrogenase cytochrome b subunit: VN24_16085.
(9) Fumarate <=> (S)-Malate. (S)-Malate <=> Fumarate + H2O (R01082, EC 4.2.1.2). Catalysed by fumarate hydratase, class I: VN24_01795, VN24_14975; fumarate hydratase, class II: VN24_07530.
(10) (S)-Malate <=> Oxaloacetate. (S)-Malate + NAD+ <=> Oxaloacetate + NADH + H+ (R00342, EC 1.1.1.37). Catalysed by malate dehydrogenase: VN24_17360. Alternatively: (S)-Malate + Quinone <=> Oxaloacetate + Hydroquinone (R00361, EC 1.1.5.4). Catalysed by malate dehydrogenase (quinone): VN24_22690.

De novo purine biosynthesis, PRPP + glutamine => IMP (module M00048, complete in this genome):
(1) 5-Phospho-alpha-D-ribose 1-diphosphate + L-Glutamine <=> 5-Phosphoribosylamine. 5-Phosphoribosylamine + Diphosphate + L-Glutamate <=> L-Glutamine + 5-Phospho-alpha-D-ribose 1-diphosphate + H2O (R01072, EC 2.4.2.14). Catalysed by amidophosphoribosyltransferase: VN24_06845.
(2) 5-Phosphoribosylamine <=> 5'-Phosphoribosylglycinamide. ATP + 5-Phosphoribosylamine + Glycine <=> ADP + Orthophosphate + 5'-Phosphoribosylglycinamide (R04144, EC 6.3.4.13). Catalysed by phosphoribosylamine---glycine ligase: VN24_06825.
(3) 5'-Phosphoribosylglycinamide <=> 5'-Phosphoribosyl-N-formylglycinamide. 10-Formyltetrahydrofolate + 5'-Phosphoribosylglycinamide <=> Tetrahydrofolate + 5'-Phosphoribosyl-N-formylglycinamide (R04325, EC 2.1.2.2). Catalysed by phosphoribosylglycinamide formyltransferase 1: VN24_06835. Alternatively: Formate + ATP + 5'-Phosphoribosylglycinamide <=> ADP + Orthophosphate + 5'-Phosphoribosyl-N-formylglycinamide (R06974, EC 6.3.1.21). Catalysed by phosphoribosylglycinamide formyltransferase 2: purT (VN24_24390).
(4) 5'-Phosphoribosyl-N-formylglycinamide <=> 2-(Formamido)-N1-(5'-phosphoribosyl)acetamidine. ATP + 5'-Phosphoribosyl-N-formylglycinamide + L-Glutamine + H2O <=> ADP + Orthophosphate + 2-(Formamido)-N1-(5'-phosphoribosyl)acetamidine + L-Glutamate (R04463, EC 6.3.5.3). Catalysed by phosphoribosylformylglycinamidine synthase subunit PurS: VN24_06860; phosphoribosylformylglycinamidine synthase subunit PurQ / glutaminase: VN24_06855; phosphoribosylformylglycinamidine synthase subunit PurL: VN24_06850.
(5) 2-(Formamido)-N1-(5'-phosphoribosyl)acetamidine <=> Aminoimidazole ribotide. ATP + 2-(Formamido)-N1-(5'-phosphoribosyl)acetamidine <=> ADP + Orthophosphate + Aminoimidazole ribotide (R04208, EC 6.3.3.1). Catalysed by phosphoribosylformylglycinamidine cyclo-ligase: VN24_06840.
(6) Aminoimidazole ribotide <=> 5-Carboxyamino-1-(5-phospho-D-ribosyl)imidazole. ATP + Aminoimidazole ribotide + HCO3- <=> ADP + Orthophosphate + 5-Carboxyamino-1-(5-phospho-D-ribosyl)imidazole (R07404, EC 6.3.4.18). Catalysed by 5-(carboxyamino)imidazole ribonucleotide synthase: VN24_06880.
(7) 5-Carboxyamino-1-(5-phospho-D-ribosyl)imidazole <=> 1-(5-Phospho-D-ribosyl)-5-amino-4-imidazolecarboxylate (R07405, EC 5.4.99.18). Catalysed by 5-(carboxyamino)imidazole ribonucleotide mutase: VN24_06885.
(8) 1-(5-Phospho-D-ribosyl)-5-amino-4-imidazolecarboxylate <=> 1-(5'-Phosphoribosyl)-5-amino-4-(N-succinocarboxamide)-imidazole. ATP + 1-(5-Phospho-D-ribosyl)-5-amino-4-imidazolecarboxylate + L-Aspartate <=> ADP + Orthophosphate + 1-(5'-Phosphoribosyl)-5-amino-4-(N-succinocarboxamide)-imidazole (R04591, EC 6.3.2.6). Catalysed by phosphoribosylaminoimidazole-succinocarboxamide synthase: VN24_06870.
(9) 1-(5'-Phosphoribosyl)-5-amino-4-(N-succinocarboxamide)-imidazole <=> 1-(5'-Phosphoribosyl)-5-amino-4-imidazolecarboxamide. 1-(5'-Phosphoribosyl)-5-amino-4-(N-succinocarboxamide)-imidazole <=> Fumarate + 1-(5'-Phosphoribosyl)-5-amino-4-imidazolecarboxamide (R04559, EC 4.3.2.2). Catalysed by adenylosuccinate lyase: VN24_06875.
(10) 1-(5'-Phosphoribosyl)-5-amino-4-imidazolecarboxamide <=> 1-(5'-Phosphoribosyl)-5-formamido-4-imidazolecarboxamide. 10-Formyltetrahydrofolate + 1-(5'-Phosphoribosyl)-5-amino-4-imidazolecarboxamide <=> Tetrahydrofolate + 1-(5'-Phosphoribosyl)-5-formamido-4-imidazolecarboxamide (R04560, EC 2.1.2.3). Catalysed by phosphoribosylaminoimidazolecarboxamide formyltransferase / IMP cyclohydrolase: purH (VN24_06830).
(11) 1-(5'-Phosphoribosyl)-5-formamido-4-imidazolecarboxamide <=> IMP. IMP + H2O <=> 1-(5'-Phosphoribosyl)-5-formamido-4-imidazolecarboxamide (R01127, EC 3.5.4.10). Catalysed by phosphoribosylaminoimidazolecarboxamide formyltransferase / IMP cyclohydrolase: purH.

Pentose phosphate pathway (Pentose phosphate cycle) (module M00004, complete in this genome):
(1) beta-D-Glucose 6-phosphate <=> D-Glucono-1,5-lactone 6-phosphate. beta-D-Glucose 6-phosphate + NADP+ <=> D-Glucono-1,5-lactone 6-phosphate + NADPH + H+ (R02736, EC 1.1.1.363, 1.1.1.49). Catalysed by glucose-6-phosphate 1-dehydrogenase: VN24_03155, VN24_04675. Alternatively: beta-D-Glucose 6-phosphate + NAD+ <=> D-Glucono-1,5-lactone 6-phosphate + NADH + H+ (R10907, EC 1.1.1.363). Catalysed by glucose-6-phosphate 1-dehydrogenase: VN24_03155, VN24_04675.
(2) D-Glucono-1,5-lactone 6-phosphate <=> 6-Phospho-D-gluconate. D-Glucono-1,5-lactone 6-phosphate + H2O <=> 6-Phospho-D-gluconate (R02035, EC 3.1.1.31). Catalysed by 6-phosphogluconolactonase: VN24_21740.
(3) 6-Phospho-D-gluconate <=> D-Ribulose 5-phosphate. 6-Phospho-D-gluconate + NADP+ <=> D-Ribulose 5-phosphate + CO2 + NADPH + H+ (R01528, EC 1.1.1.44). Catalysed by 6-phosphogluconate dehydrogenase: VN24_04685, VN24_19885. Alternatively: 6-Phospho-D-gluconate + NAD+ <=> D-Ribulose 5-phosphate + CO2 + NADH + H+ (R10221, EC 1.1.1.343). Catalysed by 6-phosphogluconate dehydrogenase: VN24_04685, VN24_19885.
(4) D-Ribulose 5-phosphate <=> D-Xylulose 5-phosphate (R01529, EC 5.1.3.1). Catalysed by ribulose-phosphate 3-epimerase: VN24_20165.
(5) From the product of step 3: D-Ribulose 5-phosphate <=> D-Ribose 5-phosphate. D-Ribose 5-phosphate <=> D-Ribulose 5-phosphate (R01056, EC 5.3.1.6). Catalysed by ribose 5-phosphate isomerase A: VN24_08565; ribose 5-phosphate isomerase B: VN24_08320.
(6) D-Ribose 5-phosphate + D-Xylulose 5-phosphate <=> Sedoheptulose 7-phosphate + D-Glyceraldehyde 3-phosphate. Sedoheptulose 7-phosphate + D-Glyceraldehyde 3-phosphate <=> D-Ribose 5-phosphate + D-Xylulose 5-phosphate (R01641, EC 2.2.1.1). Catalysed by transketolase: VN24_02865, VN24_04680.
(7) Sedoheptulose 7-phosphate + D-Glyceraldehyde 3-phosphate <=> D-Erythrose 4-phosphate + D-Fructose 6-phosphate (R08575, EC 2.2.1.2). Catalysed by transaldolase: VN24_02940.
(8) D-Erythrose 4-phosphate + D-Xylulose 5-phosphate <=> D-Fructose 6-phosphate + D-Glyceraldehyde 3-phosphate. D-Fructose 6-phosphate + D-Glyceraldehyde 3-phosphate <=> D-Erythrose 4-phosphate + D-Xylulose 5-phosphate (R01067, EC 2.2.1.1). Catalysed by transketolase: VN24_02865, VN24_04680.
(9) D-Fructose 6-phosphate <=> alpha-D-Glucose 6-phosphate. alpha-D-Glucose 6-phosphate <=> D-Fructose 6-phosphate (R13199, EC 5.3.1.9). Catalysed by glucose-6-phosphate isomerase: VN24_02780.
(10) alpha-D-Glucose 6-phosphate <=> beta-D-Glucose 6-phosphate (R02739, EC 5.3.1.9). Catalysed by glucose-6-phosphate isomerase: VN24_02780.

Valine/isoleucine biosynthesis, pyruvate => valine / 2-oxobutanoate => isoleucine (module M00019, complete in this genome):
(1) Pyruvate <=> (S)-2-Acetolactate. (S)-2-Acetolactate + CO2 <=> 2 Pyruvate (R00226, EC 2.2.1.6). Catalysed by acetolactate synthase I/II/III large subunit: VN24_02405, VN24_22045; acetolactate synthase I/III small subunit: VN24_02400, VN24_17490.
(2) (S)-2-Acetolactate <=> 3-Hydroxy-3-methyl-2-oxobutanoic acid (R05071, EC 1.1.1.86). Catalysed by ketol-acid reductoisomerase: VN24_02395.
(3) 3-Hydroxy-3-methyl-2-oxobutanoic acid => (R)-2,3-Dihydroxy-3-methylbutanoate. (R)-2,3-Dihydroxy-3-methylbutanoate + NADP+ <=> 3-Hydroxy-3-methyl-2-oxobutanoic acid + NADPH + H+ (R04440, EC 1.1.1.86). Catalysed by ketol-acid reductoisomerase: VN24_02395.
- Alternative to steps 2-3: (S)-2-Acetolactate => (R)-2,3-Dihydroxy-3-methylbutanoate. (R)-2,3-Dihydroxy-3-methylbutanoate + NADP+ <=> (S)-2-Acetolactate + NADPH + H+ (R04439, EC 1.1.1.86). Catalysed by ketol-acid reductoisomerase: VN24_02395.
(4) (R)-2,3-Dihydroxy-3-methylbutanoate <=> 3-Methyl-2-oxobutanoic acid. (R)-2,3-Dihydroxy-3-methylbutanoate <=> 3-Methyl-2-oxobutanoic acid + H2O (R04441, EC 4.2.1.9). Catalysed by dihydroxy-acid dehydratase: VN24_16800, VN24_18100.
(5) 3-Methyl-2-oxobutanoic acid <=> L-Valine. L-Valine + 2-Oxoglutarate <=> 3-Methyl-2-oxobutanoic acid + L-Glutamate (R01214, EC 2.6.1.42). Catalysed by branched-chain amino acid aminotransferase: VN24_13915.
(6) New starting compound: 2-Oxobutanoate <=> (S)-2-Aceto-2-hydroxybutanoate. Pyruvate + 2-Oxobutanoate <=> (S)-2-Aceto-2-hydroxybutanoate + CO2 (R08648, EC 2.2.1.6). Catalysed by acetolactate synthase I/II/III large subunit: VN24_02405, VN24_22045; acetolactate synthase I/III small subunit: VN24_02400, VN24_17490.
(7) (S)-2-Aceto-2-hydroxybutanoate <=> (R)-3-Hydroxy-3-methyl-2-oxopentanoate (R05069, EC 1.1.1.86). Catalysed by ketol-acid reductoisomerase: VN24_02395.
(8) (R)-3-Hydroxy-3-methyl-2-oxopentanoate => (R)-2,3-Dihydroxy-3-methylpentanoate. (R)-2,3-Dihydroxy-3-methylpentanoate + NADP+ <=> (R)-3-Hydroxy-3-methyl-2-oxopentanoate + NADPH + H+ (R05068, EC 1.1.1.86). Catalysed by ketol-acid reductoisomerase: VN24_02395.
(9) (R)-2,3-Dihydroxy-3-methylpentanoate <=> (S)-3-Methyl-2-oxopentanoic acid. (R)-2,3-Dihydroxy-3-methylpentanoate <=> (S)-3-Methyl-2-oxopentanoic acid + H2O (R05070, EC 4.2.1.9). Catalysed by dihydroxy-acid dehydratase: VN24_16800, VN24_18100.
(10) (S)-3-Methyl-2-oxopentanoic acid <=> L-Isoleucine. L-Isoleucine + 2-Oxoglutarate <=> (S)-3-Methyl-2-oxopentanoic acid + L-Glutamate (R02199, EC 2.6.1.42). Catalysed by branched-chain amino acid aminotransferase: VN24_13915.

Methionine salvage pathway (module M00034, complete in this genome):
(1) L-Methionine <=> S-Adenosyl-L-methionine. Orthophosphate + Diphosphate + S-Adenosyl-L-methionine <=> ATP + L-Methionine + H2O (R00177, EC 2.5.1.6). Catalysed by S-adenosylmethionine synthetase: VN24_08000.
(2) S-Adenosyl-L-methionine <=> S-Adenosylmethioninamine. S-Adenosyl-L-methionine + H+ <=> S-Adenosylmethioninamine + CO2 (R00178, EC 4.1.1.50). Catalysed by S-adenosylmethionine decarboxylase: VN24_02505, VN24_17640.
(3) S-Adenosylmethioninamine <=> 5'-Methylthioadenosine. S-Adenosylmethioninamine + Putrescine <=> 5'-Methylthioadenosine + Spermidine (R01920, EC 2.5.1.16). Catalysed by spermidine synthase: VN24_10865.
(4) 5'-Methylthioadenosine <=> 5-Methylthio-D-ribose. 5'-Methylthioadenosine + H2O <=> Adenine + 5-Methylthio-D-ribose (R01401, EC 3.2.2.9). Catalysed by adenosylhomocysteine nucleosidase: VN24_19950.
(5) 5-Methylthio-D-ribose <=> S-Methyl-5-thio-D-ribose 1-phosphate. ATP + 5-Methylthio-D-ribose <=> ADP + S-Methyl-5-thio-D-ribose 1-phosphate (R04143, EC 2.7.1.100). Catalysed by 5-methylthioribose kinase: mtnK (VN24_17080).
- Alternative to steps 4-5: 5'-Methylthioadenosine <=> S-Methyl-5-thio-D-ribose 1-phosphate. 5'-Methylthioadenosine + Orthophosphate <=> Adenine + S-Methyl-5-thio-D-ribose 1-phosphate (R01402, EC 2.4.2.28). Catalysed by purine-nucleoside/S-methyl-5'-thioadenosine phosphorylase / adenosine deaminase: VN24_19645.
(6) S-Methyl-5-thio-D-ribose 1-phosphate <=> S-Methyl-5-thio-D-ribulose 1-phosphate (R04420, EC 5.3.1.23). Catalysed by methylthioribose-1-phosphate isomerase: mtnA (VN24_13660), mtnA (VN24_17075).
(7) S-Methyl-5-thio-D-ribulose 1-phosphate <=> 2,3-Diketo-5-methylthiopentyl-1-phosphate. S-Methyl-5-thio-D-ribulose 1-phosphate <=> 2,3-Diketo-5-methylthiopentyl-1-phosphate + H2O (R07392, EC 4.2.1.109). Catalysed by methylthioribulose-1-phosphate dehydratase: VN24_24490.
(8) 2,3-Diketo-5-methylthiopentyl-1-phosphate <=> 2-Hydroxy-3-keto-5-methylthiopentenyl-1-phosphate (R07393, EC 5.3.2.5). Catalysed by 2,3-diketo-5-methylthiopentyl-1-phosphate enolase: mtnW (VN24_24480).
(9) 2-Hydroxy-3-keto-5-methylthiopentenyl-1-phosphate <=> 1,2-Dihydroxy-5-(methylthio)pent-1-en-3-one. 2-Hydroxy-3-keto-5-methylthiopentenyl-1-phosphate + H2O <=> 1,2-Dihydroxy-5-(methylthio)pent-1-en-3-one + Orthophosphate (R07394, EC 3.1.3.87). Catalysed by 2-hydroxy-3-keto-5-methylthiopentenyl-1-phosphate phosphatase: mtnX (VN24_24485).
(10) 1,2-Dihydroxy-5-(methylthio)pent-1-en-3-one <=> 4-Methylthio-2-oxobutanoic acid. 1,2-Dihydroxy-5-(methylthio)pent-1-en-3-one + Oxygen <=> 4-Methylthio-2-oxobutanoic acid + Formate (R07364, EC 1.13.11.54). Catalysed by 1,2-dihydroxy-3-keto-5-methylthiopentene dioxygenase: VN24_24120.
(11) 4-Methylthio-2-oxobutanoic acid => L-Methionine. L-Glutamine + 4-Methylthio-2-oxobutanoic acid <=> 2-Oxoglutaramate + L-Methionine (R12507, EC 2.6.1.117). Catalysed by L-glutamine---4-(methylsulfanyl)-2-oxobutanoate aminotransferase: VN24_24460.

Histidine biosynthesis, PRPP => histidine (module M00026, complete in this genome):
(1) 5-Phospho-alpha-D-ribose 1-diphosphate <=> 1-(5-Phospho-D-ribosyl)-ATP. 1-(5-Phospho-D-ribosyl)-ATP + Diphosphate <=> ATP + 5-Phospho-alpha-D-ribose 1-diphosphate (R01071, EC 2.4.2.17). Catalysed by ATP phosphoribosyltransferase: VN24_11080; ATP phosphoribosyltransferase regulatory subunit: VN24_11075.
(2) 1-(5-Phospho-D-ribosyl)-ATP <=> Phosphoribosyl-AMP. 1-(5-Phospho-D-ribosyl)-ATP + H2O <=> Phosphoribosyl-AMP + Diphosphate (R04035, EC 3.6.1.31). Catalysed by phosphoribosyl-AMP cyclohydrolase / phosphoribosyl-ATP pyrophosphohydrolase: VN24_11110.
(3) Phosphoribosyl-AMP <=> 5-(5-Phospho-D-ribosylaminoformimino)-1-(5-phosphoribosyl)-imidazole-4-carboxamide. Phosphoribosyl-AMP + H2O <=> 5-(5-Phospho-D-ribosylaminoformimino)-1-(5-phosphoribosyl)-imidazole-4-carboxamide (R04037, EC 3.5.4.19). Catalysed by phosphoribosyl-AMP cyclohydrolase / phosphoribosyl-ATP pyrophosphohydrolase: VN24_11110.
(4) 5-(5-Phospho-D-ribosylaminoformimino)-1-(5-phosphoribosyl)-imidazole-4-carboxamide <=> N-(5'-Phospho-D-1'-ribulosylformimino)-5-amino-1-(5''-phospho-D-ribosyl)-4-imidazolecarboxamide (R04640, EC 5.3.1.16). Catalysed by phosphoribosylformimino-5-aminoimidazole carboxamide ribotide isomerase: VN24_11100.
(5) N-(5'-Phospho-D-1'-ribulosylformimino)-5-amino-1-(5''-phospho-D-ribosyl)-4-imidazolecarboxamide <=> D-erythro-1-(Imidazol-4-yl)glycerol 3-phosphate. N-(5'-Phospho-D-1'-ribulosylformimino)-5-amino-1-(5''-phospho-D-ribosyl)-4-imidazolecarboxamide + L-Glutamine <=> D-erythro-1-(Imidazol-4-yl)glycerol 3-phosphate + 1-(5'-Phosphoribosyl)-5-amino-4-imidazolecarboxamide + L-Glutamate (R04558, EC 4.3.2.10). Catalysed by imidazole glycerol-phosphate synthase subunit HisF: VN24_11105; imidazole glycerol-phosphate synthase subunit HisH: hisH (VN24_11095).
(6) D-erythro-1-(Imidazol-4-yl)glycerol 3-phosphate <=> 3-(Imidazol-4-yl)-2-oxopropyl phosphate. D-erythro-1-(Imidazol-4-yl)glycerol 3-phosphate <=> 3-(Imidazol-4-yl)-2-oxopropyl phosphate + H2O (R03457, EC 4.2.1.19). Catalysed by imidazoleglycerol-phosphate dehydratase: VN24_05730, VN24_11090.
(7) 3-(Imidazol-4-yl)-2-oxopropyl phosphate <=> L-Histidinol phosphate. L-Histidinol phosphate + 2-Oxoglutarate <=> 3-(Imidazol-4-yl)-2-oxopropyl phosphate + L-Glutamate (R03243, EC 2.6.1.9). Catalysed by histidinol-phosphate aminotransferase: VN24_05765, VN24_21320.
(8) L-Histidinol phosphate <=> L-Histidinol. L-Histidinol phosphate + H2O <=> L-Histidinol + Orthophosphate (R03013, EC 3.1.3.15). Catalysed by histidinol-phosphatase (PHP family): VN24_05740, VN24_09380, VN24_16180.
